# Cardiolipin Biosynthesis CL(22:5(7Z,10Z,13Z,16Z,19Z)/22:6(4Z,7Z,10Z,13Z,16Z,19Z)/18:2(9Z,12Z)/16:0) (SMP0287770)

Organism: Homo sapiens
Category: Metabolite Pathway / Metabolic

## Description
Cardiolipin (CL) is an important component of the inner mitochondrial membrane where it constitutes about 20% of the total lipid composition. It is essential for the optimal function of numerous enzymes that are involved in mitochondrial energy metabolism (Wikipedia). Cardiolipin biosynthesis occurs mainly in the mitochondria, but there also exists an alternative synthesis route for CDP-diacylglycerol that takes place in the endoplasmic reticulum. This second route may supplement this pathway. All membrane-localized enzymes are coloured dark green in the image. First, dihydroxyacetone phosphate (or glycerone phosphate) from glycolysis is used by the cytosolic enzyme glycerol-3-phosphate dehydrogenase [NAD(+)] to synthesize sn-glycerol 3-phosphate. Second, the mitochondrial outer membrane enzyme glycerol-3-phosphate acyltransferase esterifies an acyl-group to the sn-1 position of sn-glycerol 3-phosphate to form 1-acyl-sn-glycerol 3-phosphate (lysophosphatidic acid or LPA). Third, the enzyme 1-acyl-sn-glycerol-3-phosphate acyltransferase converts LPA into phosphatidic acid (PA or 1,2-diacyl-sn-glycerol 3-phosphate) by esterifying an acyl-group to the sn-2 position of the glycerol backbone. PA is then transferred to the inner mitochondrial membrane to continue cardiolipin synthesis. Fourth, magnesium-dependent phosphatidate cytidylyltransferase catalyzes the conversion of PA into CDP-diacylglycerol. Fifth, CDP-diacylglycerol--glycerol-3-phosphate 3-phosphatidyltransferase synthesizes phosphatidylglycerophosphate (PGP). Sixth, phosphatidylglycerophosphatase and protein-tyrosine phosphatase dephosphorylates PGP to form phosphatidylglycerol (PG). Last, cardiolipin synthase catalyzes the synthesis of cardiolipin by transferring a phosphatidyl group from a second CDP-diacylglycerol to PG. It requires a divalent metal cation cofactor.

## Reactions among these elements
1. Dihydroxyacetone phosphate + NADH => Glycerol 3-phosphate + NAD; enzyme: Glycerol-3-phosphate dehydrogenase [NAD(+)], cytoplasmic (GPD1)
2. Clupanodonoyl-CoA + Glycerol 3-phosphate => Coenzyme A + LysoPA(22:5(7Z,10Z,13Z,16Z,19Z)/0:0); enzyme: Glycerol-3-phosphate acyltransferase (GPAM)
3. LysoPA(22:5(7Z,10Z,13Z,16Z,19Z)/0:0) + Docosahexaenoyl-CoA => PA(22:5(7Z,10Z,13Z,16Z,19Z)/22:6(4Z,7Z,10Z,13Z,16Z,19Z)) + Coenzyme A; enzyme: 1-Acyl-sn-glycerol-3-phosphate acyltransferase epsilon (AGPAT5)
4. Cytidine triphosphate + PA(22:5(7Z,10Z,13Z,16Z,19Z)/22:6(4Z,7Z,10Z,13Z,16Z,19Z)) => Pyrophosphate + CDP-DG(22:5(7Z,10Z,13Z,16Z,19Z)/22:6(4Z,7Z,10Z,13Z,16Z,19Z)); enzyme: Phosphatidate cytidylyltransferase 2 (CDS2)
5. CDP-DG(22:5(7Z,10Z,13Z,16Z,19Z)/22:6(4Z,7Z,10Z,13Z,16Z,19Z)) + Glycerol 3-phosphate => PGP(22:5(7Z,10Z,13Z,16Z,19Z)/22:6(4Z,7Z,10Z,13Z,16Z,19Z)) + Cytidine monophosphate; enzyme: CDP-diacylglycerol--glycerol-3-phosphate 3-phosphatidyltransferase, mitochondrial (PGS1)

## Proteins
Glycerol-3-phosphate dehydrogenase [NAD(+)], cytoplasmic (GPD1, P21695); 1-Acyl-sn-glycerol-3-phosphate acyltransferase epsilon (AGPAT5, Q9NUQ2); Phosphatidate cytidylyltransferase 2 (CDS2, O95674); CDP-diacylglycerol--glycerol-3-phosphate 3-phosphatidyltransferase, mitochondrial (PGS1, Q32NB8); Phosphatidylglycerophosphatase and protein-tyrosine phosphatase 1 (PTPMT1, Q8WUK0); Cardiolipin synthase (CRLS1, Q9UJA2); Glycerol-3-phosphate acyltransferase

## Genes in the diagram
GPAM

## Metabolites
CDP-DG(18:2(9Z,12Z)/16:0); CDP-DG(22:5(7Z,10Z,13Z,16Z,19Z)/22:6(4Z,7Z,10Z,13Z,16Z,19Z)); Clupanodonoyl-CoA; Coenzyme A; Cytidine monophosphate; Cytidine triphosphate; Dihydroxyacetone phosphate; Docosahexaenoyl-CoA; Glycerol 3-phosphate; Hydrogen Ion; LysoPA(22:5(7Z,10Z,13Z,16Z,19Z)/0:0); NAD; NADH; PA(22:5(7Z,10Z,13Z,16Z,19Z)/22:6(4Z,7Z,10Z,13Z,16Z,19Z)); PG(16:0/16:0); PGP(22:5(7Z,10Z,13Z,16Z,19Z)/22:6(4Z,7Z,10Z,13Z,16Z,19Z)); Phosphate; Pyrophosphate; Water

## References
PMID 16678169, PMID 21173190, PMID 22409430, PMID 16460752, PMID 24549054, PMID 7772607, PMID 14702039, PMID 17974005